CHOtestFastaAA_SEED_model (natJimenez/eukaryo_methods): Pentose and glucuronate interconversions
Organism: an organism or community that the file does not name
4 reactions and 6 genes.
The model file names no subsystems; reactions are grouped by the subsystem or pathway that their identifiers have in BiGG, VMH, KEGG or MetaCyc, so a group may be only a fragment of its pathway.

1. UTP:alpha-D-glucose-1-phosphate uridylyltransferase (rxn00213_c0), EC 2.7.7.9
   UTP + Glucose-1-phosphate <-> PPi + UDP-glucose  (cytosol_0)
   Genes: EGW00357.1

2. UDP glucose NAD plus 6 oxidoreductase (rxn00211_c0), EC 1.1.1.22
   H2O + 2 NAD + UDP-glucose <-> 2 NADH + 3 H+ + UDPglucuronate  (cytosol_0)
   Genes: EGW15304.1 or EGV92101.1

3. UTP:1-phospho-alpha-D-glucuronate uridylyltransferase (rxn01005_c0), EC 2.7.7.44
   UTP + 1-Phospho-alpha-D-glucuronate <-> PPi + UDPglucuronate  (cytosol_0)
   Genes: EGW11617.1 or EGW06170.1

4. ATP:D-glucuronate 1-phosphotransferase (rxn15209_c0), EC 2.7.1.43
   ATP + beta-D-Glucuronic acid -> ADP + H+ + 1-Phospho-alpha-D-glucuronate  (cytosol_0)
   Genes: EGV91702.1

Genes: EGW15304.1, EGV92101.1, EGW00357.1, EGW11617.1, EGW06170.1, EGV91702.1